Lactobacillus parabrevis ATCC 53295 (Tjmoutinho/Lactobacillus): Exchange and demand reactions
Organism: Levilactobacillus parabrevis ATCC 53295
98 reactions.

Boundary reactions, extracellular, both ways: H+; L-methionine R-oxide; Pb; Glycine; L-alanylglycine; ala-L-Thr-L; ala-L-glu-L; Salicin; Cd2+; GLUM; D-Fructose; H2O; Cu2+; L-Arabinose; D-Mannitol; Cys-Gly; GLCN; NH3; L-Arginine; Ornithine; Maltose; Nicotinamide ribonucleotide; Glycerol; Gly-Met; Phosphate; L-Methionine; Choline sulfate; Zn2+; Choline; ala-L-asp-L; D-Glucose; Sucrose; Dulcose; Gly-Phe; D-Serine; L-Serine; Xylose; D-Methionine; L-Aspartate; N-Acetyl-D-glucosamine; Butyro-betaine; Gly-Cys; Ursin; XAN; Gly-Gln; Allantoin; Riboflavin; Sorbitol; D-Alanine; Galactose; Cytosine; D-Galactonate; Mg; D-Mannose; Thiamin; L-Lysine; BET; Gly-Tyr; fe3; Na+; Mn2+; Co2+; ARSENOBETAINE; L-Methionine S-oxide; Hg2+; Ala-Leu; gly-asp-L; TRHL; L-Glutamate; HYXN; crotonobetaine; gly-pro-L; Gly-Leu; O2; gly-glu-L; Ala-Gln; Uracil; L-Glutamine; met-L-ala-L; gly-asn-L; K+; Ala-His; CO2; PAN; L-Valine; L-Tryptophan; meso-2,6-Diaminopimelate; Menaquinone 7; Heme; Folate; Cl-; 4-Hydroxybenzoate; Ca2+; Spermidine; ocdca; L-Isoleucine; Putrescine.
Boundary reactions, cytosol, both ways: Biomass.